Galactose metabolism in Dehalobacterium formicoaceticum DMC
Subsystem of EMBL GEMs Dehalobacterium formicoaceticum DMC, a genome-scale metabolic model of Dehalobacterium formicoaceticum DMC. It holds 4 reactions.
The model file names no subsystems; reactions are grouped by the subsystem or pathway that their identifiers have in BiGG, VMH, KEGG or MetaCyc, so a group may be only a fragment of its pathway.

- Alpha-D-Galactose 1-phosphate + H+ + UTP <-> Diphosphate + UDPgalactose in the cytosol. Galactose 1 phosphate uridylyltransferase (EC 2.7.7.64), no gene assigned.
- H2O + Raffinose -> D-Galactose + Sucrose in the cytosol. Raffinose galactohydrolase (EC 3.2.1.22), no gene assigned.
- H2O + Tryptophanyl-beta-D-glucuronide -> D-Glucuronate + H+ + L-Tryptophan in the cytosol. Beta-glucuronidase (tryptophanyl), no gene assigned.
- L-Tryptophan + UDP-D-glucuronate <-> UDP + Tryptophanyl-beta-D-glucuronide in the cytosol. Glucuronosyltransferase (tryptophanyl), no gene assigned.